Path2Models BMID000000141297: genome-scale metabolic model of Escherichia coli O26:H11 (strain 11368 / EHEC)
Generated automatically from KEGG and MetaCyc with the SuBliMinaL Toolbox for the Path2Models project (PMID 24180668). The file also holds 2178 placeholder transport steps without genes, one for each metabolite, which are not listed.

The model has 2360 reactions, 4289 metabolites and 2078 genes. Metabolites by compartment: intracellular 2128, extracellular 2128, biomass 33.
The model assigns no subsystems; reactions are grouped by the KEGG pathway of their KEGG reaction, so a group may be only a fragment of its pathway. Arrows are two-way because the pipeline did not curate directions.

Subsystems (reactions, genes):
- Reactions with no subsystem: 922, 744
- Purine metabolism: 114, 167
- Pyrimidine metabolism: 91, 93
- Arginine and proline metabolism: 63, 98
- Glycolysis / Gluconeogenesis: 49, 98
- Amino sugar and nucleotide sugar metabolism: 47, 78
- Pyruvate metabolism: 45, 93
- Fatty acid biosynthesis: 43, 16
- Cysteine and methionine metabolism: 41, 50
- Glyoxylate and dicarboxylate metabolism: 40, 76
- Glycine, serine and threonine metabolism: 38, 68
- Starch and sucrose metabolism: 35, 48
- Galactose metabolism: 35, 48
- Fatty acid degradation: 35, 32
- Porphyrin and chlorophyll metabolism: 35, 42
- Phenylalanine, tyrosine and tryptophan biosynthesis: 34, 42
- Phenylalanine metabolism: 34, 65
- Pentose phosphate pathway: 33, 64
- Fructose and mannose metabolism: 33, 69
- Alanine, aspartate and glutamate metabolism: 32, 66
- Glycerophospholipid metabolism: 32, 54
- Methane metabolism: 31, 81
- Carbon fixation pathways in prokaryotes: 30, 79
- Ubiquinone and other terpenoid-quinone biosynthesis: 29, 35
- Folate biosynthesis: 29, 31
- Nicotinate and nicotinamide metabolism: 29, 34
- Pentose and glucuronate interconversions: 27, 45
- One carbon pool by folate: 26, 25
- Citrate cycle (TCA cycle): 25, 49
- Butanoate metabolism: 25, 56
- Fatty acid elongation: 25, 16
- Tyrosine metabolism: 24, 30
- Valine, leucine and isoleucine biosynthesis: 24, 32
- Pantothenate and CoA biosynthesis: 23, 45
- Nitrogen metabolism: 23, 48
- Aminoacyl-tRNA biosynthesis: 23, 52
- Glutathione metabolism: 22, 30
- Propanoate metabolism: 21, 44
- Lipopolysaccharide biosynthesis: 21, 30
- Carbon fixation in photosynthetic organisms: 20, 45
- Valine, leucine and isoleucine degradation: 19, 19
- Biotin metabolism: 19, 20
- Vitamin B6 metabolism: 18, 16
- Sulfur metabolism: 17, 27
- Terpenoid backbone biosynthesis: 16, 24
- Lysine biosynthesis: 16, 26
- Ascorbate and aldarate metabolism: 15, 32
- Peptidoglycan biosynthesis: 14, 25
- Selenocompound metabolism: 14, 26
- Thiamine metabolism: 14, 16
- Tryptophan metabolism: 13, 18
- Riboflavin metabolism: 13, 18
- Lysine degradation: 12, 17
- Glycerolipid metabolism: 12, 27
- alpha-Linolenic acid metabolism: 12, 11
- Biosynthesis of unsaturated fatty acids: 11, 14
- Benzoate degradation: 11, 24
- beta-Alanine metabolism: 10, 20
- Cyanoamino acid metabolism: 10, 15
- Histidine metabolism: 10, 16
- Aminobenzoate degradation: 8, 13
- Dioxin degradation: 8, 14
- Chlorocyclohexane and chlorobenzene degradation: 8, 4
- Taurine and hypotaurine metabolism: 8, 17
- Streptomycin biosynthesis: 8, 17
- D-Glutamine and D-glutamate metabolism: 7, 22
- Tropane, piperidine and pyridine alkaloid biosynthesis: 7, 9
- Phosphonate and phosphinate metabolism: 7, 10
- Inositol phosphate metabolism: 6, 6
- Xylene degradation: 6, 14
- Lipoic acid metabolism: 6, 4
- Steroid degradation: 6, 2
- C5-Branched dibasic acid metabolism: 5, 17
- Toluene degradation: 5, 7
- Chloroalkane and chloroalkene degradation: 5, 7
- Geraniol degradation: 4, 5
- Styrene degradation: 4, 4
- Polyketide sugar unit biosynthesis: 4, 12
- Ether lipid metabolism: 4, 1
- Arachidonic acid metabolism: 4, 3
- Nitrotoluene degradation: 4, 7
- Phenylpropanoid biosynthesis: 4, 3
- Biosynthesis of siderophore group nonribosomal peptides: 3, 8
- Glucosinolate biosynthesis: 3, 4
- Isoquinoline alkaloid biosynthesis: 3, 5
- Butirosin and neomycin biosynthesis: 3, 5
- Sphingolipid metabolism: 3, 2
- Retinol metabolism: 3, 3
- Novobiocin biosynthesis: 2, 5
- Caprolactam degradation: 2, 5
- Fluorobenzoate degradation: 2, 2
- D-Alanine metabolism: 2, 8
- Naphthalene degradation: 2, 4
- Ethylbenzene degradation: 2, 6
- Limonene and pinene degradation: 2, 3
- Synthesis and degradation of ketone bodies: 1, 1
- Atrazine degradation: 1, 6
- Benzoxazinoid biosynthesis: 1, 3
- Biosynthesis of vancomycin group antibiotics: 1, 4
- Tetracycline biosynthesis: 1, 4
- Aflatoxin biosynthesis: 1, 4
- Biosynthesis of type II polyketide products: 1, 2
- Linoleic acid metabolism: 1, 1
- Zeatin biosynthesis: 1, 1
- Glycosaminoglycan degradation: 1, 1
- Penicillin and cephalosporin biosynthesis: 1, 1
- Biosynthesis of ansamycins: 1, 2
- Bisphenol degradation: 1, 1
- D-Arginine and D-ornithine metabolism: 1, 0
- Primary bile acid biosynthesis: 1, 0

Biomass reaction BIOMASS_REACTION: glycine + L-tyrosine zwitterion + L-aspartate(1-) + L-lysinium(1+) + L-threonine zwitterion + L-isoleucine zwitterion + L-leucine zwitterion + L-valine zwitterion + L-argininium(1+) + L-asparagine zwitterion + glutamate(1-) + L-glutamine zwitterion + L-proline + L-histidine zwitterion + L-alanine zwitterion + L-serine + L-cysteine zwitterion + L-methionine zwitterion + L-phenylalanine + L-tryptophan zwitterion + AMP + GMP(3-) + CMP + UMP(2-) + dAMP + dGMP(2-) + dCMP(2-) + dTMP + glycogen + ATP => ADP + phosphate + biomass